Nucleotide sugars metabolism in Synechocystis sp. PCC 6803
Subsystem of OptFlux repository model iJN678, a genome-scale metabolic model of Synechocystis sp. PCC 6803. It holds 4 reactions and 7 genes.

1. glucose-1-phosphate thymidylyltransferase (G1PTT), EC 2.7.7.24
   H+ + dTTP + D-Glucose 1-phosphate -> Diphosphate + dTDPglucose  (cytosplasm)
   Genes: (sll0207) or (slr0983)

2. dTDPglucose 4,6-dehydratase (TDPGDH), EC 4.2.1.46
   dTDPglucose -> H2O + dTDP-4-dehydro-6-deoxy-D-glucose  (cytosplasm)
   Genes: (slr0809) or (slr0836)

3. dTDP-4-dehydrorhamnose 3,5-epimerase (TDPDRE), EC 5.1.3.13
   dTDP-4-dehydro-6-deoxy-D-glucose -> dTDP-4-dehydro-6-deoxy-L-mannose  (cytosplasm)
   Genes: (slr0985) or (slr1933)

4. dTDP-4-dehydrorhamnose reductase (TDPDRR), EC 1.1.1.133
   H+ + NADPH + dTDP-4-dehydro-6-deoxy-L-mannose -> NADP+ + dTDP-L-rhamnose  (cytosplasm)
   Genes: sll1395

Genes: sll0207, slr0983, slr0985, slr1933, sll1395, slr0809, slr0836